One subsystem of bin25_SPAdes_re-assembly_contigs.fa_assembly.RAST.mdl (vicru93/Community-scale-metabolic-modelling-in-AD), a genome-scale metabolic model of an organism or community that the file does not name: 17 reactions and 12 genes.
The model file names no subsystems; reactions are grouped by the subsystem or pathway that their identifiers have in BiGG, VMH, KEGG or MetaCyc, so a group may be only a fragment of its pathway.

1. 2-methylpropanoyl-CoA:enzyme N6-(dihydrolipoyl)lysine S-(2-methylpropanoyl)transferase, EC 2.3.1.168
   Dihydrolipoamide + Isobutyryl-CoA <=> CoA + S-(2-Methylpropionyl)-dihydrolipoamide  (cytosol)
   Genes: bin25_SPAdes_re-assembly_contigs.fa_assembly.RAST.CDS.3062_mRNA and bin25_SPAdes_re-assembly_contigs.fa_assembly.RAST.CDS.3062
   Rhea 18868; KEGG R02662; MetaNetX MNXR97451, MNXR107649

2. rxn07431, EC 1.2.4.4
   Lipoamide + 2-Methyl-1-hydroxypropyl-TPP <=> TPP + S-(2-Methylpropionyl)-dihydrolipoamide  (cytosol)
   Genes: bin25_SPAdes_re-assembly_contigs.fa_assembly.RAST.CDS.1553
   KEGG R07600; MetaNetX MNXR142260, MNXR111208

3. rxn07434, EC 1.2.4.4
   TPP + H+ + 3MOP => CO2 + 2-Methyl-1-hydroxybutyl-TPP  (cytosol)
   Genes: bin25_SPAdes_re-assembly_contigs.fa_assembly.RAST.CDS.1553
   KEGG R07603; MetaNetX MNXR142263, MNXR101697

4. rxn07435, EC 1.2.4.4
   Lipoamide + 2-Methyl-1-hydroxybutyl-TPP <=> TPP + S-(2-Methylbutanoyl)-dihydrolipoamide-E  (cytosol)
   Genes: bin25_SPAdes_re-assembly_contigs.fa_assembly.RAST.CDS.1553
   KEGG R07604; MetaNetX MNXR142264, MNXR111210

5. rxn07433, EC 1.2.4.4
   Lipoamide + 3-Methyl-1-hydroxybutyl-TPP <=> TPP + S-(3-Methylbutanoyl)-dihydrolipoamide-E  (cytosol)
   Genes: bin25_SPAdes_re-assembly_contigs.fa_assembly.RAST.CDS.1553
   KEGG R07602; MetaNetX MNXR142262, MNXR111209

6. rxn07430, EC 1.2.4.4
   TPP + H+ + 3-Methyl-2-oxobutanoate => CO2 + 2-Methyl-1-hydroxypropyl-TPP  (cytosol)
   Genes: bin25_SPAdes_re-assembly_contigs.fa_assembly.RAST.CDS.1553
   KEGG R07599; MetaNetX MNXR101693, MNXR142259

7. rxn07432, EC 1.2.4.4
   TPP + H+ + 4MOP => CO2 + 3-Methyl-1-hydroxybutyl-TPP  (cytosol)
   Genes: bin25_SPAdes_re-assembly_contigs.fa_assembly.RAST.CDS.1553
   KEGG R07601; MetaNetX MNXR101698, MNXR142261

8. 3-methylbutanoyl-CoA:enzyme N6-(dihydrolipoyl)lysine S-(3-methylbutanoyl)transferase, EC 2.3.1.168
   Dihydrolipoamide + Isovaleryl-CoA <=> CoA + S-(3-Methylbutanoyl)-dihydrolipoamide-E  (cytosol)
   Genes: bin25_SPAdes_re-assembly_contigs.fa_assembly.RAST.CDS.3062_mRNA and bin25_SPAdes_re-assembly_contigs.fa_assembly.RAST.CDS.3062
   KEGG R04097; MetaNetX MNXR108654, MNXR142209

9. (S)-2-methylbutanoyl-CoA:enzyme N6-(dihydrolipoyl)lysine S-(2-methylbutanoyl)transferase, EC 2.3.1.168
   Dihydrolipoamide + 2-Methylbutyryl-CoA <=> CoA + S-(2-Methylbutanoyl)-dihydrolipoamide-E  (cytosol)
   Genes: bin25_SPAdes_re-assembly_contigs.fa_assembly.RAST.CDS.3062_mRNA and bin25_SPAdes_re-assembly_contigs.fa_assembly.RAST.CDS.3062
   KEGG R03174; MetaNetX MNXR108002, MNXR135216

10. L-Isoleucine:2-oxoglutarate aminotransferase, EC 2.6.1.42
   2-Oxoglutarate + L-Isoleucine <=> L-Glutamate + 3MOP  (cytosol)
   Genes: bin25_SPAdes_re-assembly_contigs.fa_assembly.RAST.CDS.1475 and bin25_SPAdes_re-assembly_contigs.fa_assembly.RAST.CDS.1547 and bin25_SPAdes_re-assembly_contigs.fa_assembly.RAST.CDS.1547_mRNA and bin25_SPAdes_re-assembly_contigs.fa_assembly.RAST.CDS.1475_mRNA
   Rhea 24804; KEGG R02199; MetaNetX MNXR96228

11. L-Valine:2-oxoglutarate aminotransferase, EC 2.6.1.42, 2.6.1.6
   2-Oxoglutarate + L-Valine <=> L-Glutamate + 3-Methyl-2-oxobutanoate  (cytosol)
   Genes: bin25_SPAdes_re-assembly_contigs.fa_assembly.RAST.CDS.1475 and bin25_SPAdes_re-assembly_contigs.fa_assembly.RAST.CDS.1547 and bin25_SPAdes_re-assembly_contigs.fa_assembly.RAST.CDS.1547_mRNA and bin25_SPAdes_re-assembly_contigs.fa_assembly.RAST.CDS.1475_mRNA
   Rhea 24816; KEGG R01214; MetaNetX MNXR96230

12. L-Leucine:2-oxoglutarate aminotransferase, EC 2.6.1.42, 2.6.1.6, 2.6.1.67
   2-Oxoglutarate + L-Leucine <=> L-Glutamate + 4MOP  (cytosol)
   Genes: bin25_SPAdes_re-assembly_contigs.fa_assembly.RAST.CDS.1475 and bin25_SPAdes_re-assembly_contigs.fa_assembly.RAST.CDS.1547 and bin25_SPAdes_re-assembly_contigs.fa_assembly.RAST.CDS.1547_mRNA and bin25_SPAdes_re-assembly_contigs.fa_assembly.RAST.CDS.1475_mRNA
   Rhea 18324; KEGG R01090; MetaNetX MNXR96229

13. (S)-3-Hydroxyisobutyryl-CoA hydro-lyase, EC 4.2.1.17
   H2O + Methacrylyl-CoA <=> (S)-3-Hydroxyisobutyryl-CoA  (cytosol)
   Genes: bin25_SPAdes_re-assembly_contigs.fa_assembly.RAST.CDS.459 and bin25_SPAdes_re-assembly_contigs.fa_assembly.RAST.CDS.459_mRNA and bin25_SPAdes_re-assembly_contigs.fa_assembly.RAST.CDS.1995 and bin25_SPAdes_re-assembly_contigs.fa_assembly.RAST.CDS.1995_mRNA
   KEGG R04224; MetaNetX MNXR138263

14. acetyl-CoA:propanoyl-CoA 2-C-acetyltransferase, EC 2.3.1.9, 2.3.1.16
   Acetyl-CoA + Propionyl-CoA <=> CoA + 2-Methylacetoacetyl-CoA  (cytosol)
   Genes: bin25_SPAdes_re-assembly_contigs.fa_assembly.RAST.CDS.1843
   Rhea 30722; KEGG R00927; MetaNetX MNXR95195

15. (2S,3S)-3-hydroxy-2-methylbutanoyl-CoA:NAD+ oxidoreductase, EC 1.1.1.35, 1.1.1.178
   NADH + H+ + 2-Methylacetoacetyl-CoA => NAD + 2-methyl-3-hydroxy-butyryl-CoA  (cytosol)
   Rhea 13284; KEGG R04203; MetaNetX MNXR100550

16. (2S,3S)-3-Hydroxy-2-methylbutanoyl-CoA hydro-liase, EC 4.2.1.17
   2-methyl-3-hydroxy-butyryl-CoA <=> H2O + Tiglyl-CoA  (cytosol)
   Genes: bin25_SPAdes_re-assembly_contigs.fa_assembly.RAST.CDS.459 and bin25_SPAdes_re-assembly_contigs.fa_assembly.RAST.CDS.459_mRNA and bin25_SPAdes_re-assembly_contigs.fa_assembly.RAST.CDS.1995 and bin25_SPAdes_re-assembly_contigs.fa_assembly.RAST.CDS.1995_mRNA
   Rhea 31122; KEGG R04204; MetaNetX MNXR97894

17. Branched-chain acyl-CoA dehydrogenase, EC 1.3.99.12
   FADH2 + Tiglyl-CoA => FAD + H+ + 2-Methylbutyryl-CoA  (cytosol)
   MetaNetX MNXR95306

Subsystem: Valine, leucine and isoleucine degradation